Glycerophospholipid metabolism in Enterococcus faecalis 7330245 2 (part 1 of 2)
Subsystem of AGORA2 Enterococcus faecalis 7330245 2, a genome-scale metabolic model of Enterococcus faecalis 7330245 2, version 2.01. It holds 156 reactions and 21 genes.

1. 14-methyl-hexa-decanoyl-ACP[acyl-carrier-protein] transferase (AIHPDCOATA), EC 2.3.1.180
   14-methyl-hexa-decanoyl-ACP + Coenzyme A <-> acyl carrier protein + fa12coa,Anteiso-C17:0 CoA Anteisoheptadecanoyl-CoA  (cytosol)
   Genes: Q9U_RS16150
   MetaNetX MNXR53361

2. 2-methylbutanoyl-CoA[acyl-carrier-protein] transferase (2MBCOATA), EC 2.3.1.180
   2-methylbutanoyl-CoA(4-) + acyl carrier protein <-> 2-methylbutanoyl-ACP,2-methylbutyryl-ACP + Coenzyme A  (cytosol)
   Genes: Q9U_RS16150
   MetaNetX MNXR53357

3. 12-methyl-tetra-decanoyl-ACP[acyl-carrier-protein] transferase (AIPDCOATA), EC 2.3.1.180
   12-methyl-tetra-decanoyl-ACP + Coenzyme A <-> acyl carrier protein + fa4coa,Anteiso-C15:0 CoA Anteisopentadecanoyl-CoA  (cytosol)
   Genes: Q9U_RS16150
   MetaNetX MNXR53360

4. 2-methylpropionyl-CoA[acyl-carrier-protein] transferase (IBCOATA), EC 2.3.1.180
   acyl carrier protein + isobutyryl-CoA(4-) <-> 2-methylpropionyl-ACP,isobutyryl-ACP + Coenzyme A  (cytosol)
   Genes: Q9U_RS16150
   MetaNetX MNXR53359

5. 14-methyl-pentadecanoyl-ACP[acyl-carrier-protein] transferase (IHDCOATA), EC 2.3.1.180
   14-methyl-pentadecanoyl-ACP + Coenzyme A <-> acyl carrier protein + fa6coa,Iso-C16:0 CoA Isohexadecanoyl-CoA  (cytosol)
   Genes: Q9U_RS16150
   MetaNetX MNXR53365

6. 15-methyl-hexa-decanoyl-ACP[acyl-carrier-protein] transferase (IHPDCOATA), EC 2.3.1.180
   15-methyl-hexa-decanoyl-ACP + Coenzyme A <-> acyl carrier protein + fa11coa, Iso-C17:0 CoA Isoheptadecanoyl-CoA  (cytosol)
   Genes: Q9U_RS16150
   MetaNetX MNXR53363

7. 13-methyl-tetra-decanoyl-ACP[acyl-carrier-protein] transferase (IPDCOATA), EC 2.3.1.180
   13-methyl-tetra-decanoyl-ACP + Coenzyme A <-> acyl carrier protein + fa3coa,Iso-C15:0 CoA Isopentadecanoyl-CoA  (cytosol)
   Genes: Q9U_RS16150
   MetaNetX MNXR53362

8. 12-methyl-tridecanoyl-ACP[acyl-carrier-protein] transferase (ITDCOATA), EC 2.3.1.180
   12-methyl-tridecanoyl-ACP + Coenzyme A <-> acyl carrier protein + fa1coa,Iso-C14:0 CoA Isotetradecanoyl-CoA  (cytosol)
   Genes: Q9U_RS16150
   MetaNetX MNXR53364

9. 3-methylbutanoyl-CoA[acyl-carrier-protein] transferase (IVCOATA), EC 2.3.1.180
   acyl carrier protein + Isovaleryl-CoA <-> 3-methylbutanoyl-ACP,isovaleryl-ACP + Coenzyme A  (cytosol)
   Genes: Q9U_RS16150
   MetaNetX MNXR53358

10. hexadecanoyl-ACP[acyl-carrier-protein] transferase (PMTCOATA), EC 2.3.1.180
   Coenzyme A + Palmitoyl-ACP (n-C16:0ACP) <-> acyl carrier protein + Palmitoyl-CoA (n-C16:0CoA)  (cytosol)
   Genes: Q9U_RS16150
   MetaNetX MNXR78083

11. stearyl-ACP[acyl-carrier-protein] transferase (STCOATA), EC 2.3.1.180
   Coenzyme A + Octadecanoyl-ACP (n-C18:0ACP) <-> acyl carrier protein + Stearoyl-CoA (n-C18:0CoA)  (cytosol)
   Genes: Q9U_RS16150
   MetaNetX MNXR53368

12. tetradecanoyl-ACP[acyl-carrier-protein] transferase (TDCOATA), EC 2.3.1.180
   Coenzyme A + Myristoyl-ACP (n-C14:0ACP) <-> acyl carrier protein + Tetradecanoyl-CoA (n-C14:0CoA)  (cytosol)
   Genes: Q9U_RS16150
   MetaNetX MNXR53366

13. myristoyl-1-acylglycerol-3-phosphate O-acyltransferase (ACOAAGPAT140), EC 2.3.1.51
   1-tetradecanoyl-sn-glycerol 3-phosphate + Tetradecanoyl-CoA (n-C14:0CoA) -> Coenzyme A + 1,2-ditetradecanoyl-sn-glycerol 3-phosphate  (cytosol)
   Genes: Q9U_RS15490
   MetaNetX MNXR94333

14. CDP-diacylglycerol synthetase (n-C14:0) (DASYN140), EC 2.7.7.41
   CTP + proton + 1,2-ditetradecanoyl-sn-glycerol 3-phosphate -> CDP-1,2-ditetradecanoylglycerol + Diphosphate  (cytosol)
   Genes: Q9U_RS14730
   MetaNetX MNXR82152

15. Phosphatidylglycerol synthase (n-C14:0) (PGSA140), EC 2.7.8.5
   CDP-1,2-ditetradecanoylglycerol + Glycerol 3-phosphate -> CMP + proton + Phosphatidylglycerophosphate (ditetradecanoyl, n-C14:0)  (cytosol)
   Genes: Q9U_RS17675
   MetaNetX MNXR69693

16. stearoyl-1-acylglycerol-3-phosphate O-acyltransferase (ACOAAGPAT180), EC 2.3.1.51
   1-octadecanoyl-sn-glycerol 3-phosphate + Stearoyl-CoA (n-C18:0CoA) -> Coenzyme A + 1,2-dioctadecanoyl-sn-glycerol 3-phosphate  (cytosol)
   Genes: Q9U_RS15490
   MetaNetX MNXR94334

17. CDP-diacylglycerol synthetase (n-C18:0) (DASYN180), EC 2.7.7.41
   CTP + proton + 1,2-dioctadecanoyl-sn-glycerol 3-phosphate -> CDP-1,2-dioctadecanoylglycerol + Diphosphate  (cytosol)
   Genes: Q9U_RS14730
   MetaNetX MNXR82154

18. Phosphatidylglycerol synthase (n-C18:0) (PGSA180), EC 2.7.8.5
   CDP-1,2-dioctadecanoylglycerol + Glycerol 3-phosphate -> CMP + proton + Phosphatidylglycerophosphate (dioctadecanoyl, n-C18:0)  (cytosol)
   Genes: Q9U_RS17675
   MetaNetX MNXR69698

19. phosphatidylglycerol phosphate phosphatase (n-C18:0) (PGPP180), EC 3.1.3.27
   Water + Phosphatidylglycerophosphate (dioctadecanoyl, n-C18:0) -> Phosphatidylglycerol (dioctadecanoyl, n-C18:0) + hydrogenphosphate  (cytosol)
   MetaNetX MNXR69686

20. stearoyl-cardiolipin synthase (CLPNS180), EC 2.7.8.-
   2 Phosphatidylglycerol (dioctadecanoyl, n-C18:0) <-> cardiolipin (tetraoctadecanoyl, n-C18:0) + Glycerol  (cytosol)
   Genes: Q9U_RS06135 or Q9U_RS11535
   MetaNetX MNXR80555

21. myristoyl-cardiolipin synthase (CLPNS140), EC 2.7.8.-
   2 Phosphatidylglycerol (ditetradecanoyl, n-C14:0) <-> cardiolipin (tetratetradecanoyl, n-C14:0) + Glycerol  (cytosol)
   Genes: Q9U_RS06135 or Q9U_RS11535
   MetaNetX MNXR94338

22. palmitoyl-cardiolipin synthase (CLPNS160), EC 2.7.8.-
   2 Phosphatidylglycerol (dihexadecanoyl, n-C16:0) <-> cardiolipin (tetrahexadecanoyl, n-C16:0) + Glycerol  (cytosol)
   Genes: Q9U_RS11535 or Q9U_RS06135
   MetaNetX MNXR80553

23. anteisopentadecanoyl-cardiolipin synthase (CLPNSAI15), EC 2.7.8.-
   2 Phosphatidylglycerol (12-methyl-tetradecanoyl, anteiso-C15) <-> cardiolipin (12-methyl-tetradecanoyl, anteiso-C15) + Glycerol  (cytosol)
   Genes: Q9U_RS11535 or Q9U_RS06135
   MetaNetX MNXR80560

24. anteisoheptadecanoyl-cardiolipin synthase (CLPNSAI17), EC 2.7.8.-
   2 Phosphatidylglycerol (14-methyl-hexadecanoyl, anteiso-C17) <-> cardiolipin (14-methyl-hexadecanoyl, anteiso-C17) + Glycerol  (cytosol)
   Genes: Q9U_RS06135 or Q9U_RS11535
   MetaNetX MNXR80557

25. isotetradecanoyl-cardiolipin synthase (CLPNSI14), EC 2.7.8.-
   2 Phosphatidylglycerol (12-methyltridecanoyl, iso-C14) <-> cardiolipin (12-methyl-tridecanoyl, iso-C14) + Glycerol  (cytosol)
   Genes: Q9U_RS06135 or Q9U_RS11535
   MetaNetX MNXR80558

26. isopentadecanoyl-cardiolipin synthase (CLPNSI15), EC 2.7.8.-
   2 Phosphatidylglycerol (13-methyltetradecanoyl, iso-C15) <-> cardiolipin (13-methyl-tetradecanoyl, iso-C15) + Glycerol  (cytosol)
   Genes: Q9U_RS06135 or Q9U_RS11535
   MetaNetX MNXR80559

27. isohexadecanoyl-cardiolipin synthase (CLPNSI16), EC 2.7.8.-
   2 Phosphatidylglycerol (14-methylpentadecanoyl, iso-C16) <-> cardiolipin (14-methyl-pentadecanoyl, iso-C16) + Glycerol  (cytosol)
   Genes: Q9U_RS11535 or Q9U_RS06135
   MetaNetX MNXR80561

28. isoheptadecanoyl-cardiolipin synthase (CLPNSI17), EC 2.7.8.-
   2 Phosphatidylglycerol (15-methyl-hexadecanoyl, iso-C17) <-> cardiolipin (15-methyl-hexadecanoyl, iso-C17) + Glycerol  (cytosol)
   Genes: Q9U_RS11535 or Q9U_RS06135
   MetaNetX MNXR80556

29. Glycerol dehydrogenase (GLYCDx), EC 1.1.1.6
   Glycerol + Nicotinamide adenine dinucleotide -> glycerone + proton + Nicotinamide adenine dinucleotide - reduced  (cytosol)
   Genes: Q9U_RS10660 or Q9U_RS07400 or Q9U_RS17645
   MetaNetX MNXR69172

30. Glycerol Kinase (GLYK), EC 2.7.1.30
   ATP + Glycerol -> ADP + Glycerol 3-phosphate + proton  (cytosol)
   Genes: Q9U_RS12935
   Rhea 21647; KEGG R00847; MetaNetX MNXR100348

31. glycerol-3-phosphate acyltransferase (C12:0) (G3PAT120), EC 2.3.1.15
   Dodecanoyl-ACP (n-C12:0ACP) + Glycerol 3-phosphate -> 1-acyl-sn-glycerol 3-phosphate(2-) + acyl carrier protein  (cytosol)
   Genes: unknown gene and Q9U_RS17490
   MetaNetX MNXR55513

32. 1-tetradecanoyl-sn-glycerol 3-phosphate O-acyltransferase (n-C12:0) (AGPAT120), EC 2.3.1.51
   1-acyl-sn-glycerol 3-phosphate(2-) + Dodecanoyl-ACP (n-C12:0ACP) -> acyl carrier protein + 1,2-didodecanoyl-sn-glycerol 3-phosphate  (cytosol)
   Genes: Q9U_RS15490
   MetaNetX MNXR68311

33. CDP-diacylglycerol synthetase (n-C12:0) (DASYN120), EC 2.7.7.41
   CTP + proton + 1,2-didodecanoyl-sn-glycerol 3-phosphate -> CDP-1,2-didodecanoylglycerol + Diphosphate  (cytosol)
   Genes: Q9U_RS14730
   MetaNetX MNXR68647

34. Phosphatidylglycerol synthase (n-C12:0) (PGSA120), EC 2.7.8.5
   CDP-1,2-didodecanoylglycerol + Glycerol 3-phosphate -> CMP + proton + Phosphatidylglycerophosphate (didodecanoyl, n-C12:0)  (cytosol)
   Genes: Q9U_RS17675
   MetaNetX MNXR69692

35. Lysophospholipase L1 (2-acylglycerophosphotidate, n-C12:0) (LPLIPAL1A120), EC 3.1.1.5
   1-acyl-sn-glycerol 3-phosphate(2-) + Water -> laurate + Glycerol 3-phosphate + proton  (cytosol)
   Genes: Q9U_RS04425
   MetaNetX MNXR3269

36. glycerol-3-phosphate acyltransferase (C14:0) (G3PAT140), EC 2.3.1.15
   Glycerol 3-phosphate + Myristoyl-ACP (n-C14:0ACP) -> 1-tetradecanoyl-sn-glycerol 3-phosphate + acyl carrier protein  (cytosol)
   Genes: Q9U_RS17490 and unknown gene
   MetaNetX MNXR69065

37. 1-tetradecanoyl-sn-glycerol 3-phosphate O-acyltransferase (n-C14:0) (AGPAT140), EC 2.3.1.51
   1-tetradecanoyl-sn-glycerol 3-phosphate + Myristoyl-ACP (n-C14:0ACP) -> acyl carrier protein + 1,2-ditetradecanoyl-sn-glycerol 3-phosphate  (cytosol)
   Genes: Q9U_RS15490
   MetaNetX MNXR81582

38. Lysophospholipase L1 (2-acylglycerophosphotidate, n-C14:0) (LPLIPAL1A140), EC 3.1.1.5
   1-tetradecanoyl-sn-glycerol 3-phosphate + Water -> Glycerol 3-phosphate + proton + tetradecanoate (n-C14:0)  (cytosol)
   Genes: Q9U_RS04425
   MetaNetX MNXR3270

39. glycerol-3-phosphate acyltransferase (C14:1) (G3PAT141), EC 2.3.1.15
   Glycerol 3-phosphate + cis-tetradec-7-enoyl-[acyl-carrier protein] (n-C14:1) -> 1-tetradec-7-enoyl-sn-glycerol 3-phosphate + acyl carrier protein  (cytosol)
   Genes: unknown gene and Q9U_RS17490
   MetaNetX MNXR69066

40. 1-tetradec-7-enoyl-sn-glycerol 3-phosphate O-acyltransferase (n-C14:1) (AGPAT141), EC 2.3.1.51
   1-tetradec-7-enoyl-sn-glycerol 3-phosphate + cis-tetradec-7-enoyl-[acyl-carrier protein] (n-C14:1) -> acyl carrier protein + 1,2-ditetradec-7-enoyl-sn-glycerol 3-phosphate  (cytosol)
   Genes: Q9U_RS15490
   MetaNetX MNXR68313

41. CDP-diacylglycerol synthetase (n-C14:1) (DASYN141), EC 2.7.7.41
   CTP + proton + 1,2-ditetradec-7-enoyl-sn-glycerol 3-phosphate -> CDP-1,2-ditetradec-7-enoylglycerol + Diphosphate  (cytosol)
   Genes: Q9U_RS14730
   MetaNetX MNXR68649

42. Phosphatidylglycerol synthase (n-C14:1) (PGSA141), EC 2.7.8.5
   CDP-1,2-ditetradec-7-enoylglycerol + Glycerol 3-phosphate -> CMP + proton + Phosphatidylglycerophosphate (ditetradec-7-enoyl, n-C14:1)  (cytosol)
   Genes: Q9U_RS17675
   MetaNetX MNXR69694

43. Lysophospholipase L1 (2-acylglycerophosphotidate, n-C14:1) (LPLIPAL1A141), EC 3.1.1.5
   1-tetradec-7-enoyl-sn-glycerol 3-phosphate + Water -> Glycerol 3-phosphate + proton + tetradecenoate (n-C14:1)  (cytosol)
   Genes: Q9U_RS04425
   MetaNetX MNXR69333

44. glycerol-3-phosphate acyltransferase (C16:0) (G3PAT160), EC 2.3.1.15
   Glycerol 3-phosphate + Palmitoyl-ACP (n-C16:0ACP) -> 1-hexadecanoyl-sn-glycerol 3-phosphate + acyl carrier protein  (cytosol)
   Genes: unknown gene and Q9U_RS17490
   MetaNetX MNXR69067

45. palmitoyl-1-acylglycerol-3-phosphate O-acyltransferase (ACOAAGPAT160), EC 2.3.1.51
   1-hexadecanoyl-sn-glycerol 3-phosphate + Palmitoyl-CoA (n-C16:0CoA) -> Coenzyme A + 1,2-dihexadecanoyl-sn-glycerol 3-phosphate  (cytosol)
   Genes: Q9U_RS15490
   MetaNetX MNXR94332

46. CDP-diacylglycerol synthetase (n-C16:0) (DASYN160), EC 2.7.7.41
   CTP + proton + 1,2-dihexadecanoyl-sn-glycerol 3-phosphate -> CDP-1,2-dihexadecanoylglycerol + Diphosphate  (cytosol)
   Genes: Q9U_RS14730
   MetaNetX MNXR82153

47. Phosphatidylglycerol synthase (n-C16:0) (PGSA160), EC 2.7.8.5
   CDP-1,2-dihexadecanoylglycerol + Glycerol 3-phosphate -> CMP + proton + Phosphatidylglycerophosphate (dihexadecanoyl, n-C16:0)  (cytosol)
   Genes: Q9U_RS17675
   MetaNetX MNXR69695

48. 1-hexadecanoyl-sn-glycerol 3-phosphate O-acyltransferase (n-C16:0) (AGPAT160), EC 2.3.1.51
   1-hexadecanoyl-sn-glycerol 3-phosphate + Palmitoyl-ACP (n-C16:0ACP) -> acyl carrier protein + 1,2-dihexadecanoyl-sn-glycerol 3-phosphate  (cytosol)
   Genes: Q9U_RS15490
   MetaNetX MNXR81583

49. Lysophospholipase L1 (2-acylglycerophosphotidate, n-C16:0) (LPLIPAL1A160), EC 3.1.1.5
   1-hexadecanoyl-sn-glycerol 3-phosphate + Water -> Glycerol 3-phosphate + proton + Hexadecanoate (n-C16:0)  (cytosol)
   Genes: Q9U_RS04425
   MetaNetX MNXR69334

50. glycerol-3-phosphate acyltransferase (C16:1) (G3PAT161), EC 2.3.1.15
   Glycerol 3-phosphate + cis-hexadec-9-enoyl-[acyl-carrier protein] (n-C16:1) -> 1-hexadec-9-enoyl-sn-glycerol 3-phosphate + acyl carrier protein  (cytosol)
   Genes: unknown gene and Q9U_RS17490
   MetaNetX MNXR82925

51. 1-hexadec-7-enoyl-sn-glycerol 3-phosphate O-acyltransferase (n-C16:1) (AGPAT161), EC 2.3.1.51
   1-hexadec-9-enoyl-sn-glycerol 3-phosphate + cis-hexadec-9-enoyl-[acyl-carrier protein] (n-C16:1) -> acyl carrier protein + 1,2-dihexadec-9-enoyl-sn-glycerol 3-phosphate  (cytosol)
   Genes: Q9U_RS15490
   MetaNetX MNXR81585

52. CDP-diacylglycerol synthetase (n-C16:1) (DASYN161), EC 2.7.7.41
   CTP + proton + 1,2-dihexadec-9-enoyl-sn-glycerol 3-phosphate -> CDP-1,2-dihexadec-9-enoylglycerol + Diphosphate  (cytosol)
   Genes: Q9U_RS14730
   MetaNetX MNXR68652

53. Phosphatidylglycerol synthase (n-C16:1) (PGSA161), EC 2.7.8.5
   CDP-1,2-dihexadec-9-enoylglycerol + Glycerol 3-phosphate -> CMP + proton + Phosphatidylglycerophosphate (dihexadec-9-enoyl, n-C16:1)  (cytosol)
   Genes: Q9U_RS17675
   MetaNetX MNXR69697

54. Lysophospholipase L1 (2-acylglycerophosphotidate, n-C16:1) (LPLIPAL1A161), EC 3.1.1.5
   1-hexadec-9-enoyl-sn-glycerol 3-phosphate + Water -> Glycerol 3-phosphate + proton + Hexadecenoate (n-C16:1)  (cytosol)
   Genes: Q9U_RS04425
   MetaNetX MNXR80380

55. glycerol-3-phosphate acyltransferase (C18:0) (G3PAT180), EC 2.3.1.15
   Glycerol 3-phosphate + Octadecanoyl-ACP (n-C18:0ACP) -> 1-octadecanoyl-sn-glycerol 3-phosphate + acyl carrier protein  (cytosol)
   Genes: unknown gene and Q9U_RS17490
   MetaNetX MNXR82926

56. 1-octadecanoyl-sn-glycerol 3-phosphate O-acyltransferase (n-C18:0) (AGPAT180), EC 2.3.1.51
   1-octadecanoyl-sn-glycerol 3-phosphate + Octadecanoyl-ACP (n-C18:0ACP) -> acyl carrier protein + 1,2-dioctadecanoyl-sn-glycerol 3-phosphate  (cytosol)
   Genes: Q9U_RS15490
   MetaNetX MNXR81586

57. Phosphatidate phosphatase (n-C18:0) (PAPA180), EC 3.1.3.4
   Water + 1,2-dioctadecanoyl-sn-glycerol 3-phosphate -> 1,2-Diacyl-sn-glycerol (dioctadecanoyl, n-C18:0) + hydrogenphosphate  (cytosol)
   MetaNetX MNXR94236

58. diacylglycerol kinase (n-C18:0) (DAGK180), EC 2.7.1.107
   1,2-Diacyl-sn-glycerol (dioctadecanoyl, n-C18:0) + ATP -> ADP + proton + 1,2-dioctadecanoyl-sn-glycerol 3-phosphate  (cytosol)
   Genes: Q9U_RS14360
   MetaNetX MNXR94183

59. Lysophospholipase L1 (2-acylglycerophosphotidate, n-C18:0) (LPLIPAL1A180), EC 3.1.1.5
   1-octadecanoyl-sn-glycerol 3-phosphate + Water -> Glycerol 3-phosphate + proton + octadecanoate (n-C18:0)  (cytosol)
   Genes: Q9U_RS04425
   MetaNetX MNXR69336

60. glycerol-3-phosphate acyltransferase (C18:1) (G3PAT181), EC 2.3.1.15
   Glycerol 3-phosphate + cis-octadec-11-enoyl-[acyl-carrier protein] (n-C18:1) -> 1-octadec-11-enoyl-sn-glycerol 3-phosphate + acyl carrier protein  (cytosol)
   Genes: Q9U_RS17490 and unknown gene
   MetaNetX MNXR82928

61. 1-octadec-7-enoyl-sn-glycerol 3-phosphate O-acyltransferase (n-C18:1) (AGPAT181), EC 2.3.1.51
   1-octadec-11-enoyl-sn-glycerol 3-phosphate + cis-octadec-11-enoyl-[acyl-carrier protein] (n-C18:1) -> acyl carrier protein + 1,2-dioctadec-11-enoyl-sn-glycerol 3-phosphate  (cytosol)
   Genes: Q9U_RS15490
   MetaNetX MNXR81588

62. CDP-diacylglycerol synthetase (n-C18:1) (DASYN181), EC 2.7.7.41
   CTP + proton + 1,2-dioctadec-11-enoyl-sn-glycerol 3-phosphate -> CDP-1,2-dioctadec-11-enoylglycerol + Diphosphate  (cytosol)
   Genes: Q9U_RS14730
   MetaNetX MNXR68654

63. Phosphatidylglycerol synthase (n-C18:1) (PGSA181), EC 2.7.8.5
   CDP-1,2-dioctadec-11-enoylglycerol + Glycerol 3-phosphate -> CMP + proton + Phosphatidylglycerophosphate (dioctadec-11-enoyl, n-C18:1)  (cytosol)
   Genes: Q9U_RS17675
   MetaNetX MNXR69699

64. Lysophospholipase L1 (2-acylglycerophosphotidate, n-C18:1) (LPLIPAL1A181), EC 3.1.1.5
   1-octadec-11-enoyl-sn-glycerol 3-phosphate + Water -> Glycerol 3-phosphate + proton + octadecenoate (n-C18:1)  (cytosol)
   Genes: Q9U_RS04425
   MetaNetX MNXR69337

65. anteisopentadecanoyl-glycerol-3-phosphate O-acyltransferase (G3PATAI15), EC 2.3.1.15
   fa4coa,Anteiso-C15:0 CoA Anteisopentadecanoyl-CoA + Glycerol 3-phosphate + proton -> 1-anteisopentadecanoyl-sn-glycerol 3-phosphate (12-methyl-tetradecanoyl, anteiso-C15) + Coenzyme A  (cytosol)
   Genes: unknown gene and Q9U_RS17490
   MetaNetX MNXR28666

66. anteisopentadecanoyl-1-acylglycerol-3-phosphate O-acyltransferase (ACOAAGPATAI15), EC 2.3.1.51
   1-anteisopentadecanoyl-sn-glycerol 3-phosphate (12-methyl-tetradecanoyl, anteiso-C15) + fa4coa,Anteiso-C15:0 CoA Anteisopentadecanoyl-CoA -> Coenzyme A + proton + 1,2-dianteisopentadecanoyl-sn-glycerol 3-phosphate (12-methyl-tetradecanoyl, anteiso-C15)  (cytosol)
   Genes: Q9U_RS15490
   MetaNetX MNXR28675

67. anteisopentadecanoyl-phosphatidate cytidylyltransferase (DASYNAI15), EC 2.7.7.41
   CTP + proton + 1,2-dianteisopentadecanoyl-sn-glycerol 3-phosphate (12-methyl-tetradecanoyl, anteiso-C15) -> CDP-1,2-dianteisopentadecanoylglycerol (12-methyl-tetradecanoyl, anteiso-C15) + Diphosphate  (cytosol)
   Genes: Q9U_RS14730
   MetaNetX MNXR80505

68. anteisopentadecanoyl-CDPdiacylglycerolsn-glycerol-3-phosphate 3-phosphatidyltransferase (PGSAAI15), EC 2.7.8.5
   CDP-1,2-dianteisopentadecanoylglycerol (12-methyl-tetradecanoyl, anteiso-C15) + Glycerol 3-phosphate -> CMP + proton + Phosphatidylglycerophosphate (12-methyl-tetradecanoyl, anteiso-C15)  (cytosol)
   Genes: Q9U_RS17675
   MetaNetX MNXR28720

69. anteisoheptadecanoyl-glycerol-3-phosphate O-acyltransferase (G3PATAI17), EC 2.3.1.15
   fa12coa,Anteiso-C17:0 CoA Anteisoheptadecanoyl-CoA + Glycerol 3-phosphate -> 1-anteisoheptadecanoyl-sn-glycerol 3-phosphate (14-methyl-hexadecanoyl, anteiso-C17) + Coenzyme A  (cytosol)
   Genes: Q9U_RS17490 and unknown gene
   MetaNetX MNXR28663

70. anteisoheptadecanoyl-1-acylglycerol-3-phosphate O-acyltransferase (ACOAAGPATAI17), EC 2.3.1.51
   1-anteisoheptadecanoyl-sn-glycerol 3-phosphate (14-methyl-hexadecanoyl, anteiso-C17) + fa12coa,Anteiso-C17:0 CoA Anteisoheptadecanoyl-CoA -> Coenzyme A + 1,2-dianteisoheptadecanoyl-sn-glycerol 3-phosphate (14-methyl-hexadecanoyl, anteiso-C17)  (cytosol)
   Genes: Q9U_RS15490
   MetaNetX MNXR28671

71. anteisoheptadecanoyl-phosphatidate cytidylyltransferase (DASYNAI17), EC 2.7.7.41
   CTP + proton + 1,2-dianteisoheptadecanoyl-sn-glycerol 3-phosphate (14-methyl-hexadecanoyl, anteiso-C17) -> CDP-1,2-dianteisoheptadecanoylglycerol (14-methyl-hexadecanoyl, anteiso-C17) + Diphosphate  (cytosol)
   Genes: Q9U_RS14730
   MetaNetX MNXR80502

72. anteisoheptadecanoyl-CDPdiacylglycerolsn-glycerol-3-phosphate 3-phosphatidyltransferase (PGSAAI17), EC 2.7.8.5
   CDP-1,2-dianteisoheptadecanoylglycerol (14-methyl-hexadecanoyl, anteiso-C17) + Glycerol 3-phosphate -> CMP + proton + Phosphatidylglycerophosphate (14-methyl-hexadecanoyl, anteiso-C17)  (cytosol)
   Genes: Q9U_RS17675
   MetaNetX MNXR28717

73. anteisoheptadecanoyl-Phosphatidylglycerophosphate phosphohydrolase (PGPPAI17), EC 3.1.3.27
   Water + Phosphatidylglycerophosphate (14-methyl-hexadecanoyl, anteiso-C17) -> Phosphatidylglycerol (14-methyl-hexadecanoyl, anteiso-C17) + hydrogenphosphate  (cytosol)
   MetaNetX MNXR28723

74. anteisoheptadecanoyl-CDPdiacylglycerol-serine O-phosphatidyltransferase (PSSAAI17), EC 2.7.8.8
   CDP-1,2-dianteisoheptadecanoylglycerol (14-methyl-hexadecanoyl, anteiso-C17) + L-serine -> CMP + proton + Phosphatidylserine (14-methyl-hexadecanoyl, anteiso-C17)  (cytosol)
   MetaNetX MNXR28684

75. anteisoheptadecanoyl-phosphatidylserine decarboxylase (PSDAI17), EC 4.1.1.65
   proton + Phosphatidylserine (14-methyl-hexadecanoyl, anteiso-C17) -> Carbon dioxide + Phosphatidylethanolamine (14-methyl-hexadecanoyl, anteiso-C17)  (cytosol)
   MetaNetX MNXR28690

76. anteisoheptadecanoyl-phosphatidic acid phosphatase (PAAI17P), EC 3.1.3.4
   Water + 1,2-dianteisoheptadecanoyl-sn-glycerol 3-phosphate (14-methyl-hexadecanoyl, anteiso-C17) -> 1,2-Dianteisoheptadecanoyl-sn-glycerol + hydrogenphosphate  (cytosol)
   MetaNetX MNXR28696

77. anteisoheptadecanoyl-UDP-glucosyltransferase (monoglucosyl) (AIHDUDPMG)
   1,2-Dianteisoheptadecanoyl-sn-glycerol + UDPglucose <-> proton + Monoglucosyl-1,2 dianteisoheptadecanoylglycerol + UDP  (cytosol)
   MetaNetX MNXR80529

78. anteisoheptadecanoyl-UDP-glucosyltransferase (diglucosyl) (AIHDUPDG)
   Monoglucosyl-1,2 dianteisoheptadecanoylglycerol + UDPglucose <-> Diglucosyl-1,2 dianteisoheptadecanoylglycerol + proton + UDP  (cytosol)
   MetaNetX MNXR80520

79. anteisoheptadecanoyl-Diacylglycerol kinase (IAHDGK), EC 2.7.1.107
   1,2-Dianteisoheptadecanoyl-sn-glycerol + ATP -> ADP + proton + 1,2-dianteisoheptadecanoyl-sn-glycerol 3-phosphate (14-methyl-hexadecanoyl, anteiso-C17)  (cytosol)
   Genes: Q9U_RS14360
   MetaNetX MNXR28711

80. isotetradecanoyl-glycerol-3-phosphate O-acyltransferase (G3PATI14), EC 2.3.1.15
   Glycerol 3-phosphate + proton + fa1coa,Iso-C14:0 CoA Isotetradecanoyl-CoA -> 1-isotetradecanoyl-sn-glycerol 3-phosphate (12-methyl-tridecanoyl, iso-C14) + Coenzyme A  (cytosol)
   Genes: unknown gene and Q9U_RS17490
   MetaNetX MNXR28664